Pathway: Peptidoglycan biosynthesis - Bacillus thuringiensis MC28
KEGG pathway btm00550
Organism: Bacillus thuringiensis MC28 (Prokaryotes > Bacteria > Bacilli > Bacillus)
Derived from the reference map by orthology, which does not show that the pathway is active here.
Class: Metabolism > Glycan biosynthesis and metabolism

Peptidoglycan is a macromolecule made of long aminosugar strands cross-linked by short peptides. It forms the cell wall in bacteria surrounding the cytoplasmic membrane. The glycan strands are typically comprised of repeating N-acetylglucosamine (GlcNAc) and N-acetylmuramic acid (MurNAc) disaccharides. Each MurNAc is linked to a peptide of three to five amino acid residues. Disaccharide subunits are first assembled on the cytoplasmic side of the bacterial membrane on a polyisoprenoid anchor (lipid I and II). Polymerization of disaccharide subunits by transglycosylases and cross-linking of glycan strands by transpeptidases occur on the other side of the membrane. Bacterial cell wall biosynthesis inhibitors form a major class of antibiotics.

## Reactions
UDP-N-acetyl-alpha-D-glucosamine => UDP-N-acetyl-3-(1-carboxyvinyl)-D-glucosamine. Phosphoenolpyruvate + UDP-N-acetyl-alpha-D-glucosamine <=> UDP-N-acetyl-3-(1-carboxyvinyl)-D-glucosamine + Orthophosphate (R00660, EC 2.5.1.7). Catalysed by UDP-N-acetylglucosamine 1-carboxyvinyltransferase: murA1 (MC28_4524), murA2 (MC28_4570).
UDP-N-acetyl-3-(1-carboxyvinyl)-D-glucosamine => UDP-N-acetylmuramate. UDP-N-acetylmuramate + NAD+ <=> UDP-N-acetyl-3-(1-carboxyvinyl)-D-glucosamine + NADH + H+ (R03191, EC 1.3.1.98). Catalysed by UDP-N-acetylmuramate dehydrogenase: murB1 (MC28_3131), murB2 (MC28_4333).
UDP-N-acetylmuramate => UDP-N-acetylmuramoyl-L-alanine. ATP + UDP-N-acetylmuramate + L-Alanine <=> ADP + Orthophosphate + UDP-N-acetylmuramoyl-L-alanine (R03193, EC 6.3.2.8). Catalysed by UDP-N-acetylmuramate--alanine ligase: murC (MC28_3967).
UDP-N-acetylmuramoyl-L-alanine => UDP-N-acetylmuramoyl-L-alanyl-D-glutamate. ATP + UDP-N-acetylmuramoyl-L-alanine + D-Glutamate <=> ADP + Orthophosphate + UDP-N-acetylmuramoyl-L-alanyl-D-glutamate (R02783, EC 6.3.2.9). Catalysed by UDP-N-acetylmuramoylalanine--D-glutamate ligase: murD (MC28_3134).
UDP-N-acetylmuramoyl-L-alanyl-gamma-D-glutamyl-L-lysine + D-Alanyl-D-alanine => UDPMurNAc(oyl-L-Ala-D-gamma-Glu-L-Lys-D-Ala-D-Ala). ATP + UDP-N-acetylmuramoyl-L-alanyl-gamma-D-glutamyl-L-lysine + D-Alanyl-D-alanine <=> ADP + Orthophosphate + UDPMurNAc(oyl-L-Ala-D-gamma-Glu-L-Lys-D-Ala-D-Ala) (R04573, EC 6.3.2.10). Catalysed by UDP-N-acetylmuramoyl-tripeptide--D-alanyl-D-alanine ligase: MC28_4935.
UDPMurNAc(oyl-L-Ala-D-gamma-Glu-L-Lys-D-Ala-D-Ala) + di-trans,poly-cis-Undecaprenyl phosphate => MurAc(oyl-L-Ala-D-gamma-Glu-L-Lys-D-Ala-D-Ala)-diphospho-undecaprenol. UDPMurNAc(oyl-L-Ala-D-gamma-Glu-L-Lys-D-Ala-D-Ala) + di-trans,poly-cis-Undecaprenyl phosphate <=> UMP + MurAc(oyl-L-Ala-D-gamma-Glu-L-Lys-D-Ala-D-Ala)-diphospho-undecaprenol (R05629, EC 2.7.8.13). Catalysed by phospho-N-acetylmuramoyl-pentapeptide-transferase: mraY (MC28_3135).
MurAc(oyl-L-Ala-D-gamma-Glu-L-Lys-D-Ala-D-Ala)-diphospho-undecaprenol => Undecaprenyl-diphospho-N-acetylmuramoyl-(N-acetylglucosamine)-L-alanyl-gamma-D-glutamyl-L-lysyl-D-alanyl-D-alanine. MurAc(oyl-L-Ala-D-gamma-Glu-L-Lys-D-Ala-D-Ala)-diphospho-undecaprenol + UDP-N-acetyl-alpha-D-glucosamine <=> Undecaprenyl-diphospho-N-acetylmuramoyl-(N-acetylglucosamine)-L-alanyl-gamma-D-glutamyl-L-lysyl-D-alanyl-D-alanine + UDP (R05662, EC 2.4.1.227). Catalysed by UDP-N-acetylglucosamine--N-acetylmuramyl-(pentapeptide) pyrophosphoryl-undecaprenol N-acetylglucosamine transferase: murG1 (MC28_3132), murG1 (MC28_2916), murG2 (MC28_3545).
UDP-N-acetylmuramoyl-L-alanyl-D-glutamate => UDP-N-acetylmuramoyl-L-alanyl-gamma-D-glutamyl-meso-2,6-diaminopimelate. ATP + UDP-N-acetylmuramoyl-L-alanyl-D-glutamate + meso-2,6-Diaminoheptanedioate <=> ADP + Orthophosphate + UDP-N-acetylmuramoyl-L-alanyl-gamma-D-glutamyl-meso-2,6-diaminopimelate (R02788, EC 6.3.2.13). Catalysed by UDP-N-acetylmuramoyl-L-alanyl-D-glutamate--2,6-diaminopimelate ligase: murE (MC28_3136).
UDP-N-acetylmuramoyl-L-alanyl-gamma-D-glutamyl-meso-2,6-diaminopimelate + D-Alanyl-D-alanine => UDP-N-acetylmuramoyl-L-alanyl-D-glutamyl-6-carboxy-L-lysyl-D-alanyl-D-alanine. ATP + UDP-N-acetylmuramoyl-L-alanyl-gamma-D-glutamyl-meso-2,6-diaminopimelate + D-Alanyl-D-alanine <=> ADP + Orthophosphate + UDP-N-acetylmuramoyl-L-alanyl-D-glutamyl-6-carboxy-L-lysyl-D-alanyl-D-alanine (R04617, EC 6.3.2.10). Catalysed by UDP-N-acetylmuramoyl-tripeptide--D-alanyl-D-alanine ligase: MC28_4935.
UDP-N-acetylmuramoyl-L-alanyl-D-glutamyl-6-carboxy-L-lysyl-D-alanyl-D-alanine + di-trans,poly-cis-Undecaprenyl phosphate => Undecaprenyl-diphospho-N-acetylmuramoyl-L-alanyl-D-glutamyl-meso-2,6-diaminopimeloyl-D-alanyl-D-alanine. UDP-N-acetylmuramoyl-L-alanyl-D-glutamyl-6-carboxy-L-lysyl-D-alanyl-D-alanine + di-trans,poly-cis-Undecaprenyl phosphate <=> UMP + Undecaprenyl-diphospho-N-acetylmuramoyl-L-alanyl-D-glutamyl-meso-2,6-diaminopimeloyl-D-alanyl-D-alanine (R05630, EC 2.7.8.13). Catalysed by phospho-N-acetylmuramoyl-pentapeptide-transferase: mraY.
Undecaprenyl-diphospho-N-acetylmuramoyl-L-alanyl-D-glutamyl-meso-2,6-diaminopimeloyl-D-alanyl-D-alanine => Undecaprenyl-diphospho-N-acetylmuramoyl-(N-acetylglucosamine)-L-alanyl-D-glutamyl-meso-2,6-diaminopimeloyl-D-alanyl-D-alanine. Undecaprenyl-diphospho-N-acetylmuramoyl-L-alanyl-D-glutamyl-meso-2,6-diaminopimeloyl-D-alanyl-D-alanine + UDP-N-acetyl-alpha-D-glucosamine <=> Undecaprenyl-diphospho-N-acetylmuramoyl-(N-acetylglucosamine)-L-alanyl-D-glutamyl-meso-2,6-diaminopimeloyl-D-alanyl-D-alanine + UDP (R05032, EC 2.4.1.227). Catalysed by UDP-N-acetylglucosamine--N-acetylmuramyl-(pentapeptide) pyrophosphoryl-undecaprenol N-acetylglucosamine transferase: murG1, murG2.
UDP-N-acetyl-3-(1-carboxyvinyl)-D-glucosamine => UDP-N-acetylmuramate. UDP-N-acetylmuramate + NADP+ <=> UDP-N-acetyl-3-(1-carboxyvinyl)-D-glucosamine + NADPH + H+ (R03192, EC 1.3.1.98). Catalysed by UDP-N-acetylmuramate dehydrogenase: murB1, murB2.
D-Alanine <=> D-Alanyl-D-alanine. ATP + 2 D-Alanine <=> ADP + Orthophosphate + D-Alanyl-D-alanine (R01150, EC 6.3.2.4). Catalysed by D-alanine-D-alanine ligase: ddl (MC28_1808), ddlB (MC28_4934).
di-trans,poly-cis-Undecaprenol => di-trans,poly-cis-Undecaprenyl phosphate. ATP + di-trans,poly-cis-Undecaprenol <=> ADP + di-trans,poly-cis-Undecaprenyl phosphate (R05626, EC 2.7.1.66). Catalysed by undecaprenol kinase: MC28_3593.
trans,trans-Farnesyl diphosphate => di-trans,poly-cis-Undecaprenyl diphosphate. trans,trans-Farnesyl diphosphate + 8 Isopentenyl diphosphate <=> di-trans,poly-cis-Undecaprenyl diphosphate + 8 Diphosphate (R06447, EC 2.5.1.31). Catalysed by undecaprenyl diphosphate synthase: uppS (MC28_3046).
di-trans,poly-cis-Undecaprenyl diphosphate => di-trans,poly-cis-Undecaprenyl phosphate. di-trans,poly-cis-Undecaprenyl diphosphate + H2O <=> di-trans,poly-cis-Undecaprenyl phosphate + Orthophosphate (R05627, EC 3.6.1.27). Catalysed by undecaprenyl-diphosphatase: uppP2 (MC28_0620), uppP1 (MC28_4985), uppP4 (MC28_1903), uppP2 (MC28_5407); undecaprenyl-diphosphatase: MC28_4047, MC28_1851.

## Other genes on the map
MC28_0783: Penicillin-binding protein, 1A [K05366; EC 2.4.99.28, 3.4.16.4]
MC28_1554: Penicillin-binding protein, 1A [K05366; EC 2.4.99.28, 3.4.16.4]
MC28_G142: Penicillin-binding protein, 1A [K05366; EC 2.4.99.28, 3.4.16.4]
MC28_0690: Multimodular transpeptidase-transglycosylase PBP 2A [K12555; EC 2.4.99.28, 3.4.16.4]
MC28_0301: penicillin-binding protein 1 [K12555; EC 2.4.99.28, 3.4.16.4]
MC28_4608: YwhE [K21464; EC 2.4.99.28, 3.4.16.4]
MC28_3138: Peptidoglycan glycosyltransferase [K08724]
MC28_3137: Stage V sporulation protein D [K08384]
MC28_1710: Penicillin-binding protein transpeptidase [K21465]
MC28_2261: penicillin-binding protein [K21465]
MC28_3565: Penicillin-binding protein transpeptidase [K21465]
MC28_1839: Penicillin-binding protein transpeptidase [K21465]
D-Ala-D-Ala carboxypeptidase A (MC28_1702): Serine peptidase; MEROPS family S11 [K07258; EC 3.4.16.4]
D-Ala-D-Ala carboxypeptidase A (MC28_4729): Serine peptidase; MEROPS family S11 [K07258; EC 3.4.16.4]
D-Ala-D-Ala carboxypeptidase DacF (MC28_3368): Serine peptidase; MEROPS family S11 [K07258; EC 3.4.16.4]
MC28_0704: D-alanyl-D-alanine carboxypeptidase [K07258; EC 3.4.16.4]
MC28_4622: D-alanyl-D-alanine carboxypeptidase [K07258; EC 3.4.16.4]
MC28_1750: D-alanyl-D-alanine carboxypeptidase [K07258; EC 3.4.16.4]
MC28_1155: Serine-type D-Ala-D-Ala carboxypeptidase [K07258; EC 3.4.16.4]
MC28_0505: D-alanyl-D-alanine carboxypeptidase [K07258; EC 3.4.16.4]
MC28_4276: D-alanyl-D-alanine carboxypeptidase [K07258; EC 3.4.16.4]
MC28_2412: D-alanyl-D-alanine metallocarboxypeptidase [K07260; EC 3.4.17.14]
MC28_4138: D-alanyl-D-alanine carboxypeptidase [K07260; EC 3.4.17.14]
MC28_2669: Peptidase M15B and M15C DD-carboxypeptidase VanY/endolysin [K07260; EC 3.4.17.14]
MC28_3792: D-alanyl-D-alanine carboxypeptidase [K07260; EC 3.4.17.14]
MC28_1280: Peptidase M15B and M15C DD-carboxypeptidase VanY/endolysin [K07260; EC 3.4.17.14]
